# Cardiolipin Biosynthesis CL(18:1(11Z)/22:6(4Z,7Z,10Z,13Z,16Z,19Z)/18:2(9Z,12Z)/22:6(4Z,7Z,10Z,13Z,16Z,19Z)) (SMP0094336, PW095357)

Organism: Rattus norvegicus
Category: Metabolic

## Description
Cardiolipin (CL) is an important component of the inner mitochondrial membrane where it constitutes about 20% of the total lipid composition. It is essential for the optimal function of numerous enzymes that are involved in mitochondrial energy metabolism (Wikipedia). Cardiolipin biosynthesis occurs mainly in the mitochondria, but there also exists an alternative synthesis route for CDP-diacylglycerol that takes place in the endoplasmic reticulum. This second route may supplement this pathway. All membrane-localized enzymes are coloured dark green in the image. First, dihydroxyacetone phosphate (or glycerone phosphate) from glycolysis is used by the cytosolic enzyme glycerol-3-phosphate dehydrogenase [NAD(+)] to synthesize sn-glycerol 3-phosphate. Second, the mitochondrial outer membrane enzyme glycerol-3-phosphate acyltransferase esterifies an acyl-group to the sn-1 position of sn-glycerol 3-phosphate to form 1-acyl-sn-glycerol 3-phosphate (lysophosphatidic acid or LPA). Third, the enzyme 1-acyl-sn-glycerol-3-phosphate acyltransferase converts LPA into phosphatidic acid (PA or 1,2-diacyl-sn-glycerol 3-phosphate) by esterifying an acyl-group to the sn-2 position of the glycerol backbone. PA is then transferred to the inner mitochondrial membrane to continue cardiolipin synthesis. Fourth, magnesium-dependent phosphatidate cytidylyltransferase catalyzes the conversion of PA into CDP-diacylglycerol. Fifth, CDP-diacylglycerol--glycerol-3-phosphate 3-phosphatidyltransferase synthesizes phosphatidylglycerophosphate (PGP). Sixth, phosphatidylglycerophosphatase and protein-tyrosine phosphatase dephosphorylates PGP to form phosphatidylglycerol (PG). Last, cardiolipin synthase catalyzes the synthesis of cardiolipin by transferring a phosphatidyl group from a second CDP-diacylglycerol to PG. It requires a divalent metal cation cofactor.

## Reactions
1. NADH + Dihydroxyacetone phosphate + Hydrogen Ion => NAD + Glycerol 3-phosphate; enzyme: Glycerol-3-phosphate dehydrogenase [NAD(+)], cytoplasmic (Gpd1l)
2. Glycerol 3-phosphate + cis-Vaccenoyl-CoA => Coenzyme A + LPA(18:1(11Z)/0:0); enzyme: Glycerol-3-phosphate acyltransferase 2, mitochondrial (Gpat2)
3. Docosahexaenoyl-CoA + LPA(18:1(11Z)/0:0) => Coenzyme A + PA(18:1(11Z)/22:6(4Z,7Z,10Z,13Z,16Z,19Z)); enzyme: 1-acylglycerol-3-phosphate O-acyltransferase 1
4. Transport: PA(18:1(11Z)/22:6(4Z,7Z,10Z,13Z,16Z,19Z)) [Mitochondrial Outer Membrane] => PA(18:1(11Z)/22:6(4Z,7Z,10Z,13Z,16Z,19Z)) [Mitochondrial Inner Membrane]
5. Cytidine triphosphate + PA(18:1(11Z)/22:6(4Z,7Z,10Z,13Z,16Z,19Z)) => CDP-DG(18:1(11Z)/22:6(4Z,7Z,10Z,13Z,16Z,19Z)) + Pyrophosphate; enzyme: Phosphatidate cytidylyltransferase (Cds2); EC 2.7.7.41
6. CDP-DG(18:1(11Z)/22:6(4Z,7Z,10Z,13Z,16Z,19Z)) + Glycerol 3-phosphate => Cytidine monophosphate + PGP(18:1(11Z)/22:6(4Z,7Z,10Z,13Z,16Z,19Z)); enzyme: CDP-diacylglycerol--glycerol-3-phosphate 3-phosphatidyltransferase (Pgs1); EC 2.7.8.5
7. Water + PGP(18:1(11Z)/22:6(4Z,7Z,10Z,13Z,16Z,19Z)) => Phosphate + PG(18:1(11Z)/22:6(4Z,7Z,10Z,13Z,16Z,19Z)); enzyme: Phosphatidylglycerophosphatase and protein-tyrosine phosphatase 1 (Ptpmt1)
8. CDP-DG(18:2(9Z,12Z)/22:6(4Z,7Z,10Z,13Z,16Z,19Z)) + PG(18:1(11Z)/22:6(4Z,7Z,10Z,13Z,16Z,19Z)) => Cytidine monophosphate + CL(18:1(11Z)/22:6(4Z,7Z,10Z,13Z,16Z,19Z)/18:2(9Z,12Z)/22:6(4Z,7Z,10Z,13Z,16Z,19Z)); enzyme: Cardiolipin synthase (CMP-forming) (Crls1)

## Linked pathways
Glycolysis via Dihydroxyacetone phosphate

## Proteins
Phosphatidate cytidylyltransferase (Cds2, G3V8W2); Phosphatidylglycerophosphatase and protein-tyrosine phosphatase 1 (Ptpmt1, G3V7B6); CDP-diacylglycerol--glycerol-3-phosphate 3-phosphatidyltransferase (Pgs1, D4A5W8); Cardiolipin synthase (CMP-forming) (Crls1, Q5U2V5); Glycerol-3-phosphate dehydrogenase [NAD(+)] (Gpd1l, D3ZAP9); Glycerol-3-phosphate acyltransferase 2, mitochondrial (Gpat2, D3ZI76); 1-acylglycerol-3-phosphate O-acyltransferase 1

## Metabolites
CDP-DG(18:1(11Z)/22:6(4Z,7Z,10Z,13Z,16Z,19Z)); CDP-DG(18:2(9Z,12Z)/22:6(4Z,7Z,10Z,13Z,16Z,19Z)); CL(18:1(11Z)/22:6(4Z,7Z,10Z,13Z,16Z,19Z)/18:2(9Z,12Z)/22:6(4Z,7Z,10Z,13Z,16Z,19Z)); Coenzyme A; Cytidine monophosphate; Cytidine triphosphate; Dihydroxyacetone phosphate; Docosahexaenoyl-CoA; Glycerol 3-phosphate; Hydrogen Ion; LPA(18:1(11Z)/0:0); NAD; NADH; PA(18:1(11Z)/22:6(4Z,7Z,10Z,13Z,16Z,19Z)); PG(18:1(11Z)/22:6(4Z,7Z,10Z,13Z,16Z,19Z)); PGP(18:1(11Z)/22:6(4Z,7Z,10Z,13Z,16Z,19Z)); Phosphate; Pyrophosphate; Water; cis-Vaccenoyl-CoA